# Ubiquinone and other terpenoid-quinone biosynthesis - Bacillus anthracis CDC 684
KEGG pathway bah00130
Organism: Bacillus anthracis CDC 684 (Prokaryotes > Bacteria > Bacilli > Bacillus)
Derived from the reference map by orthology, which does not show that the pathway is active here.
Class: Metabolism > Metabolism of cofactors and vitamins

Ubiquinone (UQ), also called coenzyme Q, and plastoquinone (PQ) are electron carriers in oxidative phosphorylation and photosynthesis, respectively. The quinoid nucleus of ubiquinone is derived from the shikimate pathway; 4-hydroxybenzoate is directly formed from chorismate in bacteria, while it can be formed from either chorismate or tyrosine in yeast. The following biosynthesis of terpenoid moiety involves reactions of prenylation, decarboxylation, and three hydroxylations alternating with three methylations. The order of these reactions are somewhat different between bacteria and yeast. Phylloquinone (vitamin K1), menaquinone (vitamin K2), and tocopherol (vitamin E) are fat-soluble vitamins. Phylloquinone is a compound present in all photosynthetic plants serving as a cofactor for photosystem I-mediated electron transport. Menaquinone is an obligatory component of the electron-transfer pathway in bacteria.

Menaquinone biosynthesis, chorismate (+ polyprenyl-PP) => menaquinol (module M00116, complete in this genome)
Step 1: Chorismate <=> Isochorismate (R01717, EC 5.4.4.2). Catalysed by isochorismate synthase: bacC (BAMEG_2231); menaquinone-specific isochorismate synthase: menF (BAMEG_5146).
Step 2: Isochorismate => 2-Succinyl-5-enolpyruvyl-6-hydroxy-3-cyclohexene-1-carboxylate. Isochorismate + 2-Oxoglutarate <=> 2-Succinyl-5-enolpyruvyl-6-hydroxy-3-cyclohexene-1-carboxylate + CO2 (R08165, EC 2.2.1.9). Catalysed by 2-succinyl-5-enolpyruvyl-6-hydroxy-3-cyclohexene-1-carboxylate synthase: menD (BAMEG_5145).
Step 3: 2-Succinyl-5-enolpyruvyl-6-hydroxy-3-cyclohexene-1-carboxylate => (1R,6R)-6-Hydroxy-2-succinylcyclohexa-2,4-diene-1-carboxylate. 2-Succinyl-5-enolpyruvyl-6-hydroxy-3-cyclohexene-1-carboxylate <=> (1R,6R)-6-Hydroxy-2-succinylcyclohexa-2,4-diene-1-carboxylate + Pyruvate (R08166, EC 4.2.99.20). Catalysed by 2-succinyl-6-hydroxy-2,4-cyclohexadiene-1-carboxylate synthase: BAMEG_5144.
Step 4: (1R,6R)-6-Hydroxy-2-succinylcyclohexa-2,4-diene-1-carboxylate => 2-Succinylbenzoate. 2-Succinylbenzoate + H2O <=> (1R,6R)-6-Hydroxy-2-succinylcyclohexa-2,4-diene-1-carboxylate (R04031, EC 4.2.1.113). Catalysed by o-succinylbenzoate synthase: BAMEG_5141.
Step 5: 2-Succinylbenzoate => 2-Succinylbenzoyl-CoA. ATP + 2-Succinylbenzoate + CoA <=> AMP + Diphosphate + 2-Succinylbenzoyl-CoA (R04030, EC 6.2.1.26). Catalysed by o-succinylbenzoate---CoA ligase: BAMEG_5142.
Step 6: 2-Succinylbenzoyl-CoA <=> 1,4-Dihydroxy-2-naphthoyl-CoA. 2-Succinylbenzoyl-CoA <=> 1,4-Dihydroxy-2-naphthoyl-CoA + H2O (R07263, EC 4.1.3.36). Catalysed by naphthoate synthase: menB (BAMEG_5143).
Step 7: 1,4-Dihydroxy-2-naphthoyl-CoA => 1,4-Dihydroxy-2-naphthoate. 1,4-Dihydroxy-2-naphthoyl-CoA + H2O <=> 1,4-Dihydroxy-2-naphthoate + CoA (R07262, EC 3.1.2.28). Catalysed by 1,4-dihydroxy-2-naphthoyl-CoA hydrolase: BAMEG_5205.
Step 8: 1,4-Dihydroxy-2-naphthoate + all-trans-Polyprenyl diphosphate => Demethylmenaquinol. all-trans-Polyprenyl diphosphate + 1,4-Dihydroxy-2-naphthoate <=> Demethylmenaquinol + Diphosphate + CO2 (R10757, EC 2.5.1.74). Catalysed by 1,4-dihydroxy-2-naphthoate polyprenyltransferase: BAMEG_5147, BAMEG_1425.
Step 9: Demethylmenaquinol => Menaquinol. Demethylmenaquinol + S-Adenosyl-L-methionine <=> Menaquinol + S-Adenosyl-L-homocysteine (R09736, EC 2.1.1.163). Catalysed by demethylmenaquinone methyltransferase / 2-methoxy-6-polyprenyl-1,4-benzoquinol methylase: menG (BAMEG_3059).

Further reactions
2-Methoxy-6-all-trans-polyprenyl-1,4-benzoquinol => 5-Methoxy-2-methyl-3-(all-trans-polyprenyl)benzene-1,4-diol. S-Adenosyl-L-methionine + 2-Methoxy-6-all-trans-polyprenyl-1,4-benzoquinol <=> S-Adenosyl-L-homocysteine + 5-Methoxy-2-methyl-3-(all-trans-polyprenyl)benzene-1,4-diol (R09737, EC 2.1.1.201). Catalysed by demethylmenaquinone methyltransferase / 2-methoxy-6-polyprenyl-1,4-benzoquinol methylase: menG.
Phylloquinone => Phylloquinol. Phylloquinone + NADH + H+ <=> Phylloquinol + NAD+ (R03816, EC 1.6.5.2). Catalysed by NAD(P)H dehydrogenase (quinone): BAMEG_5248, BAMEG_1268.
Menaquinone => Menaquinol. Menaquinone + H+ + NADH <=> Menaquinol + NAD+ (R02964, EC 1.6.5.2). Catalysed by NAD(P)H dehydrogenase (quinone): BAMEG_5248, BAMEG_1268.
3-(4-Hydroxyphenyl)pyruvate => Homogentisate. 3-(4-Hydroxyphenyl)pyruvate + Oxygen <=> Homogentisate + CO2 (R02521, EC 1.13.11.27). Catalysed by 4-hydroxyphenylpyruvate dioxygenase: hppD (BAMEG_0269).
2-Polyprenyl-6-methoxy-1,4-benzoquinone + S-Adenosyl-L-methionine <=> 2-Polyprenyl-3-methyl-6-methoxy-1,4-benzoquinone + S-Adenosyl-L-homocysteine (R08774). Catalysed by demethylmenaquinone methyltransferase / 2-methoxy-6-polyprenyl-1,4-benzoquinol methylase: menG.

Compounds on the reference map, across all species
L-Tyrosine; 4-Hydroxybenzoate; p-Coumaroyl-CoA; Chorismate; Geranyl diphosphate; Geranylgeranyl diphosphate; Ubiquinone; trans-Cinnamate; Homogentisate; 4-Coumarate; Menaquinone; Isochorismate; 3-(4-Hydroxyphenyl)pyruvate; all-trans-Hexaprenyl diphosphate; Ubiquinone-9; Phylloquinone; alpha-Tocopherol; gamma-Tocopherol; 2-Succinylbenzoate; 4-Hydroxybenzoyl-CoA; 2-Succinylbenzoyl-CoA; Phylloquinol; 1,4-Dihydroxy-2-naphthoate; 3-(4-Hydroxyphenyl)lactate; 3-Nonaprenyl-4-hydroxybenzoate; 4-(beta-D-Glucosyloxy)benzoate; all-trans-Nonaprenyl diphosphate; all-trans-Octaprenyl diphosphate; 3-Hexaprenyl-4,5-dihydroxybenzoate; 3-Hexaprenyl-4-hydroxy-5-methoxybenzoate; Phytyl diphosphate; 2-Hexaprenyl-6-methoxyphenol; 2-Hexaprenyl-6-methoxy-1,4-benzoquinone; 2-Hexaprenyl-3-methyl-6-methoxy-1,4-benzoquinone; 2-Hexaprenyl-3-methyl-5-hydroxy-6-methoxy-1,4-benzoquinone; 2-Polyprenylphenol; 3-Octaprenyl-4-hydroxybenzoate; 2-Octaprenylphenol; 2-Octaprenyl-6-hydroxyphenol; 2-Octaprenyl-6-methoxyphenol; 2-Octaprenyl-6-methoxy-1,4-benzoquinone; 2-Octaprenyl-3-methyl-6-methoxy-1,4-benzoquinone; 2-Octaprenyl-3-methyl-5-hydroxy-6-methoxy-1,4-benzoquinone; (1R,6R)-6-Hydroxy-2-succinylcyclohexa-2,4-diene-1-carboxylate; 2-Demethylmenaquinone; Menaquinol; all-trans-Polyprenyl diphosphate; 4-Hydroxy-3-polyprenylbenzoate; Vitamin K1 epoxide; Spirodilactone; Geranylhydroquinone; 2-Phytyl-1,4-naphthoquinone; 3-Hexaprenyl-4-hydroxybenzoate; delta-Tocopherol; beta-Tocopherol; alpha-Tocotrienol; beta-Tocotrienol; gamma-Tocotrienol; delta-Tocotrienol; 1,4-Dihydroxy-2-naphthoyl-CoA; 2-Methyl-6-phytylquinol; 2,3-Dimethyl-5-phytylquinol; 2-Succinyl-5-enolpyruvyl-6-hydroxy-3-cyclohexene-1-carboxylate; Plastoquinol-9; Futalosine; Dehypoxanthine futalosine; Cyclic dehypoxanthine futalosine; 1,4-Dihydroxy-6-naphthoate; Shikonin; all-trans-Decaprenyl diphosphate; 2-Polyprenyl-6-hydroxyphenol; 2-Polyprenyl-6-methoxyphenol; 3,4-Dihydroxy-5-polyprenylbenzoate; 3-Methoxy-4-hydroxy-5-polyprenylbenzoate; 2-Polyprenyl-6-methoxy-1,4-benzoquinone; 2-Polyprenyl-3-methyl-6-methoxy-1,4-benzoquinone; 2-Polyprenyl-3-methyl-5-hydroxy-6-methoxy-1,4-benzoquinone; Ubiquinone-6; Ubiquinone-8; 2-Methyl-6-solanyl-1,4-benzoquinol; Geranyl-hydroxybenzoate; 3''-Hydroxy-geranylhydroquinone; Deoxyshikonin; Dihydroechinofuran; Dihydroshikonofuran; 2,3-Epoxymenaquinone; 6-Geranylgeranyl-2-methylbenzene-1,4-diol; 6-Geranylgeranyl-2,3-dimethylbenzene-1,4-diol; 3-[(1-Carboxyvinyl)oxy]benzoate; 6-Amino-6-deoxyfutalosine

Modules complete in this genome
Menaquinone biosynthesis, chorismate (+ polyprenyl-PP) => menaquinol (M00116)
